Cardiolipin Biosynthesis CL(22:5(7Z,10Z,13Z,16Z,19Z)/22:5(4Z,7Z,10Z,13Z,16Z)/20:3(11Z,14Z,17Z)/20:4(5Z,8Z,11Z,14Z)) (SMP0341088)

Organism: Mus musculus
Category: Metabolite Pathway / Metabolic

Summary:
Cardiolipin (CL) is an important component of the inner mitochondrial membrane where it constitutes about 20% of the total lipid composition. It is essential for the optimal function of numerous enzymes that are involved in mitochondrial energy metabolism (Wikipedia). Cardiolipin biosynthesis occurs mainly in the mitochondria, but there also exists an alternative synthesis route for CDP-diacylglycerol that takes place in the endoplasmic reticulum. This second route may supplement this pathway. All membrane-localized enzymes are coloured dark green in the image. First, dihydroxyacetone phosphate (or glycerone phosphate) from glycolysis is used by the cytosolic enzyme glycerol-3-phosphate dehydrogenase [NAD(+)] to synthesize sn-glycerol 3-phosphate. Second, the mitochondrial outer membrane enzyme glycerol-3-phosphate acyltransferase esterifies an acyl-group to the sn-1 position of sn-glycerol 3-phosphate to form 1-acyl-sn-glycerol 3-phosphate (lysophosphatidic acid or LPA). Third, the enzyme 1-acyl-sn-glycerol-3-phosphate acyltransferase converts LPA into phosphatidic acid (PA or 1,2-diacyl-sn-glycerol 3-phosphate) by esterifying an acyl-group to the sn-2 position of the glycerol backbone. PA is then transferred to the inner mitochondrial membrane to continue cardiolipin synthesis. Fourth, magnesium-dependent phosphatidate cytidylyltransferase catalyzes the conversion of PA into CDP-diacylglycerol. Fifth, CDP-diacylglycerol--glycerol-3-phosphate 3-phosphatidyltransferase synthesizes phosphatidylglycerophosphate (PGP). Sixth, phosphatidylglycerophosphatase and protein-tyrosine phosphatase dephosphorylates PGP to form phosphatidylglycerol (PG). Last, cardiolipin synthase catalyzes the synthesis of cardiolipin by transferring a phosphatidyl group from a second CDP-diacylglycerol to PG. It requires a divalent metal cation cofactor.

References:
PMID 3027100, PMID 3755721, PMID 3015943, PMID 1721057, PMID 16682971, PMID 16141072